AGORA2 Acinetobacter baumannii ABNIH14: Exchange/demand reaction
Organism: Acinetobacter baumannii ABNIH14
156 reactions and 108 genes.

1. Demand for ATP, Cytosolic (DM_atp_c_)
   ATP + H2O → ADP + H+ + phosphate  (cytosol)

2. DNA replication (dreplication)
   → DNA replication  (cytosol)
   Genes: unknown genes and ABNIH14_RS26850 and ABNIH14_RS25825 and ABNIH14_RS35340 and unknown gene and (ABNIH14_RS30590 or ABNIH14_RS33830) and ABNIH14_RS25815 and (ABNIH14_RS31215 or ABNIH14_RS30685) and ABNIH14_RS30320 and ABNIH14_RS25155 and ABNIH14_RS34480 and ABNIH14_RS22625 and ABNIH14_RS32040 and ABNIH14_RS33515 and ABNIH14_RS35345 and unknown gene and ABNIH14_RS33520 and (ABNIH14_RS29730 or ABNIH14_RS32915 or ABNIH14_RS23865 or ABNIH14_RS29740) and unknown gene and ABNIH14_RS33505 and ABNIH14_RS33345 and ABNIH14_RS38260

3. Protein biosynthesis (pbiosynthesis)
   → Protein biosynthesis  (cytosol)
   Genes: ABNIH14_RS27530 and unknown gene and ABNIH14_RS24320 and ABNIH14_RS32935 and ABNIH14_RS24050 and ABNIH14_RS35415 and ABNIH14_RS24385 and ABNIH14_RS35985 and ABNIH14_RS24255 and ABNIH14_RS25945 and ABNIH14_RS26580 and ABNIH14_RS24265 and ABNIH14_RS28610 and ABNIH14_RS36320 and ABNIH14_RS24270 and ABNIH14_RS27560 and ABNIH14_RS24365 and ABNIH14_RS36325 and ABNIH14_RS30110 and ABNIH14_RS24275 and ABNIH14_RS26805 and ABNIH14_RS24305 and ABNIH14_RS24345 and ABNIH14_RS30060 and ABNIH14_RS26320 and ABNIH14_RS24370 and ABNIH14_RS32590 and ABNIH14_RS26300 and ABNIH14_RS31445 and ABNIH14_RS21955 and ABNIH14_RS26315 and ABNIH14_RS29335 and ABNIH14_RS35420 and ABNIH14_RS24375 and ABNIH14_RS24360 and ABNIH14_RS30100 and ABNIH14_RS25720 and (ABNIH14_RS22525 or ABNIH14_RS20555) and ABNIH14_RS26800 and ABNIH14_RS27555 and ABNIH14_RS22350 and ABNIH14_RS24315 and ABNIH14_RS24325 and ABNIH14_RS30105 and ABNIH14_RS36400 and ABNIH14_RS33920 and ABNIH14_RS24340 and ABNIH14_RS33455 and ABNIH14_RS24280 and ABNIH14_RS25955 and ABNIH14_RS23310 and ABNIH14_RS24055 and ABNIH14_RS27505 and ABNIH14_RS24295 and ABNIH14_RS35320 and ABNIH14_RS25950 and ABNIH14_RS24350 and unknown gene and ABNIH14_RS24260 and ABNIH14_RS24290 and ABNIH14_RS29320 and ABNIH14_RS35570 and ABNIH14_RS24330 and ABNIH14_RS36330 and ABNIH14_RS30310 and ABNIH14_RS22665 and ABNIH14_RS24285 and ABNIH14_RS33525 and ABNIH14_RS24335 and unknown gene and ABNIH14_RS26385 and ABNIH14_RS24310 and ABNIH14_RS24250 and ABNIH14_RS27535 and ABNIH14_RS21685 and ABNIH14_RS24300 and ABNIH14_RS26170

4. RNA transcription (rtranscription)
   → RNA transcription  (cytosol)
   Genes: ABNIH14_RS21025 and unknown gene and ABNIH14_RS22780 and ABNIH14_RS36335 and ABNIH14_RS24380 and ABNIH14_RS36340 and unknown gene and ABNIH14_RS29330 and ABNIH14_RS33530 and unknown gene and ABNIH14_RS26250 and ABNIH14_RS22430 and ABNIH14_RS35785

Boundary reactions, cytosol, leaves the system: 4-Hydroxy-benzyl alcohol; 5-deoxyribose; 5-Methylthio-D-ribose; S-Adenosyl-4-methylthio-2-oxobutanoate; Sodium; Biotin; 5-Deoxyadenosine; [ThiS protein].

Boundary reactions, extracellular space, both ways: 2-Hydroxyphenylacetate; 4-Aminobutanoate; 4-hydroxyphenylacetate; 7-Aminoclonazepam; Malonate; L-cysteate(1-); Acetate; Acetoacetate; Acetaldehyde; N-acetyl-D-glucosamine; Adenine; Adenosylcobalamin; 2-Oxoglutarate; D-alanine; L-alanine; L-alanyl-L-aspartate; L-alanyl-L-glutamine; L-alanyl-L-glutamate; L-alanylglycine; L-alanyl-L-histidine; L-alanyl-L-leucine; L-alanyl-L-threonine; Allantoin; 7-Amino Nitrozepam; Arbutin; L-arginine; L-aspartate; (R)-3-hydroxybutyrate; Butyrate; butanesulfonate; calcium(2+); Cob(I)alamin; Cob(II)alamin; Cadmium; L-cysteinylglycine; Chloramphenicol; Choline; Citrate; Chloride; Carbon dioxide; Co2+; cytosine; Cu2+; Cyanate; Clonazepam; ethanesulfonate; Ethanol; Fe2+; Fe3+; Ferrichrome; D-Fructose; Fumarate; D-Galactonate; galactitol; D-Glucosamine; glycolaldehyde; D-glucose; L-glutamate; Glycine; Glycyl-L-asparagine; Glycyl-L-aspartate; glycine betaine; Gly-Cys; Glycyl-L-glutamine; Glycyl-L-glutamate; Glycylleucine; Glycyl-L-methionine; Glycylphenylalanine; Glycylproline; Glycyl-L-tyrosine; proton; Water; Hexadecanoate (n-C16:0); hexanesulfonate; Hg2+; L-histidine; Hypoxanthine; L-isoleucine; Isethionic acid; potassium; D-lactate; L-lactate; L-leucine; L-lysine; L-malate; Maltose; D-Mannose; methanol; D-Methionine; L-methionine; L-methionyl-L-alanine; L-methionine-R-sulfoxide; L-Methionine Sulfoxide; magnesium; Mn2+; D-Mannitol; 3-(n-Morpholino)Propanesulfonic Acid; Menaquinone 8; methanesulfonate; Sodium; Nicotinate; Nitrosochloramphenicol; Ammonium; Nitrite; Nitrate; Nitrazepam, Benzalin, Neozepam; O2; octadecanoate (n-C18:0); Ornithine; oxalate(2-); phenylacetate; Lead; L-phenylalanine; Protoheme; keto-phenylpyruvate; hydrogenphosphate; Pimelate; (R)-Pantothenate; Diphosphate; L-proline; Riboflavin; Salicin; D-glucitol; D-serine; L-serine; sulfate; Spermidine; Succinate; Sucrose; sulfoacetate; Taurine; Thiamin; Trehalose; L-tryptophan; thiosulfate(2-); tetradecanoate (n-C14:0); L-tyrosine; uracil; L-valine; Xanthine; Zinc.

Boundary reactions, cytosol, both ways: Produced biomass; Sulfur; Thiocarboxy-[ThiS protein].